Nocardia farcinica IFM 10152 (ModelSEED/ProjectNotebooks): Lipopolysaccharide biosynthesis
Organism: Nocardia farcinica IFM 10152
3 reactions and 2 genes.
The model file names no subsystems; reactions are grouped by the subsystem or pathway that their identifiers have in BiGG, VMH, KEGG or MetaCyc, so a group may be only a fragment of its pathway.

- ATP + D-Glycero-D-manno-heptose1-phosphate <-> ADP-D-glycero-D-manno-heptose + PPi in the cytosol. D-glycero-D-manno-hepose 1-phosphate adenyltransferase (EC 2.7.7.70), encoded by peg_2378.
- Sedoheptulose7-phosphate <-> D-Glycero-D-manno-heptose7-phosphate in the cytosol. sedoheptulose 7-phosphate isomerase (EC 5.3.1.28), encoded by peg_2360.
- D-Glycero-D-manno-heptose7-phosphate + ATP <-> ADP + D-Glycero-D-manno-heptose1-7-bisphosphate in the cytosol. D-glycero-D-manno-heptose 7-phosphate kinase (EC 2.7.1.167), encoded by peg_2378.